One subsystem of filtered-Reactions.tbl (DriesClose/Validation-PaRMMoSaHN), a genome-scale metabolic model of an organism or community that the file does not name: 16 reactions and 3 genes.

1. acetyl-CoA:oxaloacetate C-acetyltransferase (thioester-hydrolysing), EC 2.3.3.3, 2.3.3.16, 2.3.3.1, 4.1.3.7
   H2O + Acetyl-CoA + Oxaloacetate → H+ + CoA + Citrate  (cytosol)
   Genes: EABAIN_06445
   KEGG R00351; MetaNetX MNXR96920

2. citrate hydroxymutase, EC 4.2.1.3, 4.2.1.4
   Citrate ⇌ Isocitrate  (cytosol)
   Genes: EABAIN_03350
   KEGG R01324; MetaNetX MNXR95384

3. Isocitrate:NADP+ oxidoreductase (decarboxylating), EC 1.1.1.42
   NADP + Isocitrate → CO2 + 2-Oxoglutarate + NADPH  (cytosol)
   Genes: EABAIN_03355
   KEGG R00267; MetaNetX MNXR100781

4. Isocitrate:NADP+ oxidoreductase (decarboxylating), EC 1.1.1.42
   NADP + Isocitrate ⇌ H+ + NADPH + Oxalosuccinate  (cytosol)
   Genes: EABAIN_03355
   KEGG R01899; MetaNetX MNXR105340

5. oxalosuccinate carboxy-lyase (2-oxoglutarate-forming), EC 1.1.1.42
   H+ + Oxalosuccinate → CO2 + 2-Oxoglutarate  (cytosol)
   Genes: EABAIN_03355
   KEGG R00268; MetaNetX MNXR105305

6. Isocitrate:NADP+ oxidoreductase, EC 1.1.1.42
   NADP + D-threo-Isocitric acid ⇌ H+ + NADPH + Oxalosuccinate  (cytosol)
   Genes: EABAIN_03355

7. Isocitrate:NADP+ oxidoreductase, EC 1.1.1.42
   NADP + D-erythro-Isocitric acid ⇌ H+ + NADPH + Oxalosuccinate  (cytosol)
   Genes: EABAIN_03355

8. isocitrate hydro-lyase (cis-aconitate-forming), EC 4.2.1.3, 4.2.1.4
   Isocitrate ⇌ H2O + cis-Aconitate  (cytosol)
   Genes: EABAIN_03350
   KEGG R01900; MetaNetX MNXR95387

9. citrate hydro-lyase (cis-aconitate-forming), EC 4.2.1.3, 4.2.1.4
   Citrate ⇌ H2O + cis-Aconitate  (cytosol)
   Genes: EABAIN_03350
   KEGG R01325; MetaNetX MNXR95386

10. isocitrate hydro-lyase (cis-aconitate-forming), EC 4.2.1.3, 4.2.1.4
   D-threo-Isocitric acid ⇌ H2O + cis-Aconitate  (cytosol)
   Genes: EABAIN_03350

11. isocitrate hydro-lyase (cis-aconitate-forming), EC 4.2.1.3, 4.2.1.4
   D-erythro-Isocitric acid ⇌ H2O + cis-Aconitate  (cytosol)
   Genes: EABAIN_03350

12. citrate hydroxymutase, EC 4.2.1.3, 4.2.1.4
   Citrate ⇌ D-threo-Isocitric acid  (cytosol)
   Genes: EABAIN_03350

13. Isocitrate:NADP+ oxidoreductase (decarboxylating), EC 1.1.1.42
   NADP + D-threo-Isocitric acid → CO2 + 2-Oxoglutarate + NADPH  (cytosol)
   Genes: EABAIN_03355

14. citrate hydroxymutase, EC 4.2.1.3, 4.2.1.4
   Citrate ⇌ D-erythro-Isocitric acid  (cytosol)
   Genes: EABAIN_03350

15. Isocitrate:NADP+ oxidoreductase (decarboxylating), EC 1.1.1.42
   NADP + D-erythro-Isocitric acid → CO2 + 2-Oxoglutarate + NADPH  (cytosol)
   Genes: EABAIN_03355

16. (S)-malate hydro-lyase (fumarate-forming), EC 4.2.1.2
   L-Malate ⇌ H2O + Fumarate  (cytosol)
   KEGG R01082; MetaNetX MNXR99705

Genes: EABAIN_03355, EABAIN_06445, EABAIN_03350

Subsystem: TCA cycle VI (Helicobacter)